Glycine, serine and threonine metabolism - Sagittula sp. P11
KEGG pathway sagu00260
Organism: Sagittula sp. P11 (Prokaryotes > Bacteria > Alphaproteobacteria > Sagittula)
Derived from the reference map by orthology, which does not show that the pathway is active here.
Class: Metabolism > Amino acid metabolism

Ectoine biosynthesis, aspartate => ectoine (module M00033, complete in this genome)
(1) L-Aspartate => 4-Phospho-L-aspartate. ATP + L-Aspartate <=> ADP + 4-Phospho-L-aspartate (R00480, EC 2.7.2.4). Catalysed by aspartate kinase: CDO87_12125, CDO87_16150.
(2) 4-Phospho-L-aspartate => L-Aspartate 4-semialdehyde. L-Aspartate 4-semialdehyde + Orthophosphate + NADP+ <=> 4-Phospho-L-aspartate + NADPH + H+ (R02291, EC 1.2.1.11). Catalysed by aspartate-semialdehyde dehydrogenase: CDO87_08960.
(3) L-Aspartate 4-semialdehyde => L-2,4-Diaminobutanoate. L-Glutamate + L-Aspartate 4-semialdehyde <=> 2-Oxoglutarate + L-2,4-Diaminobutanoate (R06977, EC 2.6.1.76). Catalysed by diaminobutyrate-2-oxoglutarate transaminase: ectB (CDO87_12115); L-2,4-diaminobutyrate transaminase: CDO87_11775.
(4) L-2,4-Diaminobutanoate => N(gamma)-Acetyldiaminobutyrate. L-2,4-Diaminobutanoate + Acetyl-CoA <=> N(gamma)-Acetyldiaminobutyrate + CoA (R06978, EC 2.3.1.178). Catalysed by L-2,4-diaminobutyric acid acetyltransferase: ectA (CDO87_12110).
(5) N(gamma)-Acetyldiaminobutyrate => Ectoine. N(gamma)-Acetyldiaminobutyrate <=> H2O + Ectoine (R06979, EC 4.2.1.108). Catalysed by L-ectoine synthase: CDO87_12120.

Serine biosynthesis, glycerate-3P => serine (module M00020, complete in this genome)
(1) 3-Phospho-D-glycerate <=> 3-Phosphonooxypyruvate. 3-Phospho-D-glycerate + NAD+ <=> 3-Phosphonooxypyruvate + NADH + H+ (R01513, EC 1.1.1.95). Catalysed by D-3-phosphoglycerate dehydrogenase / 2-oxoglutarate reductase: CDO87_11690, CDO87_26085, CDO87_08885, CDO87_22185.
(2) 3-Phosphonooxypyruvate <=> O-Phospho-L-serine. O-Phospho-L-serine + 2-Oxoglutarate <=> 3-Phosphonooxypyruvate + L-Glutamate (R04173, EC 2.6.1.52). Catalysed by phosphoserine aminotransferase: CDO87_08890.
(3) O-Phospho-L-serine => L-Serine. O-Phospho-L-serine + H2O <=> L-Serine + Orthophosphate (R00582, EC 3.1.3.3). Catalysed by phosphoserine phosphatase: serB (CDO87_09520).

Glycine cleavage system (module M00621, complete in this genome)
(1) Glycine + Lipoylprotein <=> [Protein]-S8-aminomethyldihydrolipoyllysine + CO2 (R03425, EC 1.4.4.2). Catalysed by glycine cleavage system P protein (glycine dehydrogenase): gcvP (CDO87_09965).
(2) [Protein]-S8-aminomethyldihydrolipoyllysine + Tetrahydrofolate <=> Dihydrolipoylprotein + 5,10-Methylenetetrahydrofolate + Ammonia (R04125, EC 2.1.2.10). Catalysed by glycine cleavage system T protein (aminomethyltransferase): gcvT (CDO87_09505).
(3) Dihydrolipoylprotein => Lipoylprotein. Dihydrolipoylprotein + NAD+ <=> Lipoylprotein + NADH + H+ (R03815, EC 1.8.1.4). Catalysed by dihydrolipoyl dehydrogenase: lpdA (CDO87_04480), CDO87_26255, lpdA (CDO87_00215), lpdA (CDO87_09230).
(4) From the substrate of step 2: Glycine + Tetrahydrofolate => Ammonia + 5,10-Methylenetetrahydrofolate. Glycine + Tetrahydrofolate + NAD+ <=> 5,10-Methylenetetrahydrofolate + Ammonia + CO2 + NADH + H+ (R01221, EC 1.4.1.27). Catalysed by glycine cleavage system P protein (glycine dehydrogenase): gcvP; dihydrolipoyl dehydrogenase: lpdA, CDO87_26255; glycine cleavage system T protein (aminomethyltransferase): gcvT; glycine cleavage system H protein: gcvH (CDO87_09510).

Threonine biosynthesis, aspartate => homoserine => threonine (module M00018, partly present)
(1) L-Aspartate => 4-Phospho-L-aspartate. Reaction R00480 (CDO87_12125, CDO87_16150), as in step 1 of module M00033.
(2) 4-Phospho-L-aspartate => L-Aspartate 4-semialdehyde. Reaction R02291 (CDO87_08960), as in step 2 of module M00033.
(3) L-Aspartate 4-semialdehyde <=> L-Homoserine. L-Homoserine + NAD+ <=> L-Aspartate 4-semialdehyde + NADH + H+ (R01773, EC 1.1.1.3). Catalysed by homoserine dehydrogenase: CDO87_15870. Alternatively: L-Homoserine + NADP+ <=> L-Aspartate 4-semialdehyde + NADPH + H+ (R01775, EC 1.1.1.3). Catalysed by homoserine dehydrogenase: CDO87_15870.
(4) L-Homoserine => O-Phospho-L-homoserine. Reaction R01771. No gene is listed for this step.
(5) O-Phospho-L-homoserine => L-Threonine. O-Phospho-L-homoserine + H2O <=> L-Threonine + Orthophosphate (R01466, EC 4.2.3.1). Catalysed by threonine synthase: CDO87_15985.

Betaine degradation, bacteria, betaine => pyruvate (module M00975, partly present)
(1) Betaine => N,N-Dimethylglycine. Reaction R13016. No gene is listed for this step.
(2) N,N-Dimethylglycine => Sarcosine. N,N-Dimethylglycine + Tetrahydrofolate + Electron-transferring flavoprotein <=> Sarcosine + 5,10-Methylenetetrahydrofolate + Reduced electron-transferring flavoprotein (R01565, EC 1.5.8.4). Catalysed by dimethylglycine dehydrogenase: CDO87_18660, CDO87_04200, CDO87_04815.
(3) Sarcosine => Glycine. Sarcosine + H2O + Oxygen <=> Glycine + Formaldehyde + Hydrogen peroxide (R00610, EC 1.5.3.1). Catalysed by sarcosine oxidase, subunit alpha: CDO87_18070; sarcosine oxidase, subunit beta: CDO87_18055; sarcosine oxidase, subunit delta: CDO87_18065; sarcosine oxidase, subunit gamma: CDO87_18075. Alternatively: Sarcosine + Tetrahydrofolate + Oxygen <=> Glycine + 5,10-Methylenetetrahydrofolate + Hydrogen peroxide (R12967, EC 1.5.3.24). Catalysed by sarcosine oxidase, subunit alpha: CDO87_18070; sarcosine oxidase, subunit beta: CDO87_18055; sarcosine oxidase, subunit delta: CDO87_18065; sarcosine oxidase, subunit gamma: CDO87_18075.
(4) Glycine <=> L-Serine. 5,10-Methylenetetrahydrofolate + Glycine + H2O <=> Tetrahydrofolate + L-Serine (R00945, EC 2.1.2.1). Catalysed by glycine hydroxymethyltransferase: glyA (CDO87_05785).
(5) L-Serine => Pyruvate. L-Serine <=> Pyruvate + Ammonia (R00220, EC 4.3.1.17, 4.3.1.19). Catalysed by L-serine dehydratase: CDO87_18280; threonine dehydratase: CDO87_10135, CDO87_02410, CDO87_08975, CDO87_04755.

Further reactions
* Ectoine => N(alpha)-Acetyl-L-2,4-diaminobutyrate. Ectoine + H2O <=> N(alpha)-Acetyl-L-2,4-diaminobutyrate (R09800, EC 3.5.4.44). Catalysed by ectoine hydrolase: CDO87_04685.
* Choline => Betaine aldehyde. Choline + Acceptor <=> Betaine aldehyde + Reduced acceptor (R01025, EC 1.1.99.1). Catalysed by choline dehydrogenase: betA (CDO87_17205).
* Ectoine => 5-Hydroxyectoine. Ectoine + 2-Oxoglutarate + Oxygen <=> 5-Hydroxyectoine + Succinate + CO2 (R08050, EC 1.14.11.55). Catalysed by ectoine hydroxylase: thpD (CDO87_20350).
* 5-Hydroxyectoine <=> (2S,3S)-2-Acetamido-3-hydroxy-4-aminobutyrate. 5-Hydroxyectoine + H2O <=> (2S,3S)-2-Acetamido-3-hydroxy-4-aminobutyrate (R13638, EC 3.5.4.44). Catalysed by ectoine hydrolase: CDO87_04685.
* L-Threonine <=> Glycine. L-Threonine <=> Glycine + Acetaldehyde (R00751, EC 4.1.2.48). Catalysed by threonine aldolase: CDO87_06225.
* Glycine <=> Glyoxylate. Glycine + 2-Oxoglutarate <=> Glyoxylate + L-Glutamate (R00372, EC 2.6.1.44). Catalysed by alanine-glyoxylate transaminase / serine-glyoxylate transaminase / serine-pyruvate transaminase: CDO87_15500, CDO87_02415, CDO87_15805.
* Creatine => Sarcosine. Creatine + H2O <=> Sarcosine + Urea (R01566, EC 3.5.3.3). Catalysed by creatinase: CDO87_10985.
* Glycine => 5-Aminolevulinate. Succinyl-CoA + Glycine <=> 5-Aminolevulinate + CoA + CO2 (R00830, EC 2.3.1.37). Catalysed by 5-aminolevulinate synthase: hemA (CDO87_20450).
* Glycine <=> L-Allothreonine. L-Allothreonine <=> Glycine + Acetaldehyde (R06171, EC 4.1.2.48). Catalysed by threonine aldolase: CDO87_06225.
* L-Threonine => 2-Oxobutanoate. L-Threonine <=> 2-Oxobutanoate + Ammonia (R00996, EC 4.3.1.19). Catalysed by threonine dehydratase: CDO87_10135, CDO87_02410, CDO87_08975, CDO87_04755.
* L-Serine <=> Hydroxypyruvate. L-Serine + Pyruvate <=> Hydroxypyruvate + L-Alanine (R00585, EC 2.6.1.51). Catalysed by alanine-glyoxylate transaminase / serine-glyoxylate transaminase / serine-pyruvate transaminase: CDO87_15500, CDO87_02415, CDO87_15805.
* L-Serine <=> Glycine. L-Serine + Glyoxylate <=> Hydroxypyruvate + Glycine (R00588, EC 2.6.1.45). Catalysed by alanine-glyoxylate transaminase / serine-glyoxylate transaminase / serine-pyruvate transaminase: CDO87_15500, CDO87_02415, CDO87_15805.
* L-Serine => Phosphatidylserine. CDP-diacylglycerol + L-Serine <=> CMP + Phosphatidylserine (R01800, EC 2.7.8.8). Catalysed by CDP-diacylglycerol---serine O-phosphatidyltransferase: pssA (CDO87_13965).
* L-Serine => L-Tryptophan. L-Serine + Indoleglycerol phosphate <=> L-Tryptophan + D-Glyceraldehyde 3-phosphate + H2O (R02722, EC 4.2.1.20). Catalysed by tryptophan synthase alpha chain: CDO87_02910; tryptophan synthase beta chain: trpB (CDO87_02985).
* D-Glycerate <=> Hydroxypyruvate. D-Glycerate + NAD+ <=> Hydroxypyruvate + NADH + H+ (R01388, EC 1.1.1.81). Catalysed by glyoxylate/hydroxypyruvate reductase: CDO87_04230, CDO87_22280.
* D-Glycerate <=> Hydroxypyruvate. D-Glycerate + NADP+ <=> Hydroxypyruvate + NADPH + H+ (R01392, EC 1.1.1.79, 1.1.1.81). Catalysed by glyoxylate/hydroxypyruvate reductase: CDO87_04230, CDO87_22280.
* D-Glycerate => 2-Phospho-D-glycerate. D-Glycerate + ATP <=> 2-Phospho-D-glycerate + ADP (R08572, EC 2.7.1.165). Catalysed by glycerate 2-kinase: CDO87_20420.
* 2-Phospho-D-glycerate <=> 3-Phospho-D-glycerate (R01518, EC 5.4.2.12). Catalysed by 2,3-bisphosphoglycerate-independent phosphoglycerate mutase: CDO87_09050.

Modules complete in this genome
* Serine biosynthesis, glycerate-3P => serine (M00020)
* Ectoine biosynthesis, aspartate => ectoine (M00033)
* Glycine cleavage system (M00621)
